Amino acids and related molecules in an organism or community that the file does not name
Subsystem of rsol (cdanielmachado/carveme), a genome-scale metabolic model of an organism or community that the file does not name. It holds 7 reactions and 4 genes.
The model file names no subsystems; reactions are grouped by the subsystem or pathway that their identifiers have in BiGG, VMH, KEGG or MetaCyc, so a group may be only a fragment of its pathway.

- L-Arginine + H2O => Urea + L Ornithine in the cytosol. Arginase (EC 3.5.3.1), encoded by WP_011000125.1.
- 2-Oxoglutarate + L Ornithine => L-Glutamate + L-Glutamate 5-semialdehyde in the cytosol. Ornithine transaminase (EC 2.6.1.13), encoded by WP_011000126.1.
- L-Glutamate + 3-(Imidazol-4-yl)-2-oxopropyl phosphate => 2-Oxoglutarate + H+ + L-Histidinol phosphate in the cytosol. Histidinol phosphate transaminase (EC 2.6.1.9), encoded by WP_011000857.1.
- D-Alanyl-D-alanine + H2O => 2 D-Alanine in the extracellular space. D alanyl aminopeptidase (EC 3.4.13.22), encoded by WP_011001333.1.
- CoA + NAD+ + S Methylmalonate semialdehyde => CO2 + NADH + Propanoyl-CoA in the cytosol. Methylmalonate semialdehyde dehydrogenase  acylating, no gene assigned.
- H2O + S-Ribosyl-L-homocysteine => L-Homocysteine + D-Ribose in the cytosol. 5 deoxyribos 5 ylhomocysteinase (EC 4.4.1.21), no gene assigned.
- L-Cysteate => CO2 + Taurine in the cytosol. Sulfinoalanine decarboxylase (EC 4.1.1.15, 4.1.1.29), no gene assigned.